B_longum_subsp_infantis (behzadk/ParaGEM): Valine, leucine, and isoleucine metabolism
Organism: an organism or community that the file does not name
15 reactions and 11 genes.
The model file names no subsystems; reactions are grouped by the subsystem or pathway that their identifiers have in BiGG, VMH, KEGG or MetaCyc, so a group may be only a fragment of its pathway.

- H+ + 2 Pyruvate => (S)-2-Acetolactate + CO2 in the cytosol. Acetolactate synthase (EC 2.2.1.6), encoded by BAJ67999_1 and BAJ68000_1.
- (R)-2,3-Dihydroxy-3-methylbutanoate + NADP+ <=> (S)-2-Acetolactate + H+ + NADPH in the cytosol. Ketol-acid reductoisomerase (2,3-dihydroxy-3-methylbutanoate) (EC 1.1.1.86), encoded by BAJ67728_1 or BAJ67733_1.
- (R)-2,3-Dihydroxy-3-methylbutanoate => 3-Methyl-2-oxobutanoate + H2O in the cytosol. Dihydroxy-acid dehydratase (2,3-dihydroxy-3-methylbutanoate) (EC 4.2.1.9), encoded by BAJ69788_1.
- 3-Methyl-2-oxobutanoate + Acetyl-CoA + H2O => 3-Carboxy-3-hydroxy-4-methylpentanoate + CoA + H+ in the cytosol. 2-isopropylmalate synthase (EC 2.3.3.13), encoded by BAJ67767_1.
- 2-Isopropylmaleate + H2O <=> 3-Carboxy-3-hydroxy-4-methylpentanoate in the cytosol. 2-isopropylmalate hydratase (EC 4.2.1.33), encoded by BAJ69976_1 and BAJ69977_1.
- 2-Oxoglutarate + L-Valine <=> 3-Methyl-2-oxobutanoate + L-Glutamate in the cytosol. Valine transaminase (EC 2.6.1.6), encoded by BAJ69211_1.
- 2-Oxoglutarate + L-Isoleucine <=> (S)-3-Methyl-2-oxopentanoate + L-Glutamate in the cytosol. Isoleucine transaminase (EC 2.6.1.42), encoded by BAJ69211_1.
- 2-Oxoglutarate + L-Leucine <=> 4-Methyl-2-oxopentanoate + L-Glutamate in the cytosol. Leucine transaminase (EC 2.6.1.67), encoded by BAJ69211_1.
- 3-Carboxy-2-hydroxy-4-methylpentanoate + NAD+ => 3-Carboxy-4-methyl-2-oxopentanoate + H+ + NADH in the cytosol. 3-isopropylmalate dehydrogenase (EC 1.1.1.85), encoded by BAJ69724_1.
- 3-Carboxy-4-methyl-2-oxopentanoate + H+ => 4-Methyl-2-oxopentanoate + CO2 in the cytosol. 2-Oxo-4-methyl-3-carboxypentanoate decarboxylation (EC 1.1.1.85), spontaneous (no gene).
- 3-Carboxy-2-hydroxy-4-methylpentanoate <=> 2-Isopropylmaleate + H2O in the cytosol. 3-isopropylmalate dehydratase (EC 4.2.1.33), encoded by BAJ69976_1 and BAJ69977_1.
- L-Threonine => 2-Oxobutanoate + Ammonium in the cytosol. L-threonine deaminase (EC 4.3.1.19), encoded by BAJ70102_1.
- 2-Oxobutanoate + H+ + Pyruvate => (S)-2-Aceto-2-hydroxybutanoate + CO2 in the cytosol. 2-aceto-2-hydroxybutanoate synthase (EC 2.2.1.6), no gene assigned.
- (S)-2-Aceto-2-hydroxybutanoate + H+ + NADPH <=> (R)-2,3-Dihydroxy-3-methylpentanoate + NADP+ in the cytosol. Ketol-acid reductoisomerase (2-Acetolactate) (EC 1.1.1.86), encoded by BAJ67728_1 or BAJ67733_1.
- (R)-2,3-Dihydroxy-3-methylpentanoate => (S)-3-Methyl-2-oxopentanoate + H2O in the cytosol. Dihydroxy-acid dehydratase (2,3-dihydroxy-3-methylpentanoate) (EC 4.2.1.9), encoded by BAJ69788_1.